One subsystem of Path2Models BMID000000140216, a genome-scale metabolic model of Staphylococcus aureus (strain bovine RF122 / ET3-1): 95 reactions and 102 genes.
The model assigns no subsystems; reactions are grouped by the KEGG pathway of their KEGG reaction, so a group may be only a fragment of its pathway. Arrows are two-way because the pipeline did not curate directions.

- pyruvate + ATP <=> H(+) + ADP + phosphoenolpyruvate in the intracellular. ATP:pyruvate 2-O-phosphotransferase (EC 2.7.1.40), encoded by SAB1556c or SAB1331c or MetaCyc_GJVS_1578_MONOMER.
- H(+) + pyruvate + GTP <=> H(+) + GDP(2-) + phosphoenolpyruvate in the intracellular. GTP:pyruvate 2-O-phosphotransferase (EC 2.7.1.40), encoded by SAB1556c or SAB1331c.
- thioredoxin + GDP(2-) <=> thioredoxin disulfide + H2O + dGDP in the intracellular. 2'-Deoxyguanosine 5'-diphosphate:oxidized-thioredoxin 2'-oxidoreductase (EC 1.17.4.1), encoded by SAB0682 or SAB0683.
- dGDP + ADP <=> ATP + dGMP(2-) in the intracellular. ATP:dGMP phosphotransferase (EC 2.7.4.12, 2.7.4.8), encoded by SAB1073.
- H2O + dGMP(2-) <=> 2'-deoxyguanosine + phosphate in the intracellular. 2'-Deoxyguanosine 5'-monophosphate phosphohydrolase (EC 3.1.3.2, 3.1.3.31, 3.1.3.5, 3.1.3.6, 3.6.1.11), encoded by SAB0023 or SAB0507c.
- guanine + 2-deoxy-alpha-D-ribose 1-phosphate(2-) <=> 2'-deoxyguanosine + phosphate in the intracellular. Deoxyguanosine:orthophosphate ribosyltransferase (EC 2.4.2.1, 2.4.2.4), encoded by SAB0075 or SAB2022.
- H(+) + dGMP(2-) + ADP <=> ATP + 2'-deoxyguanosine in the intracellular. ATP:deoxyguanosine 5'-phosphotransferase (EC 2.7.1.113, 2.7.1.74), encoded by SAB0508c or SAB0023 or SAB0507c.
- H2O + dGTP(3-) <=> H(+) + diphosphate(3-) + dGMP(2-) in the intracellular. 2'-Deoxyguanosine 5'-triphosphate diphosphohydrolase (EC 3.5.4.25, 3.6.1.-, 3.6.1.19, 3.6.1.23, 3.6.1.55, 3.6.1.56), encoded by SAB1015.
- H2O + L-glutamine zwitterion + 5-phosphoribosyl diphosphate <=> diphosphate(3-) + 5-phosphonato-D-ribosylaminium(1-) + L-glutamate in the intracellular. 5-phosphoribosylamine:diphosphate phospho-alpha-D-ribosyltransferase (glutamate-amidating) (EC 2.4.2.14), encoded by SAB0937 or MetaCyc_GJVS_959_MONOMER.
- H2O + 5'-xanthylate(2-) + ATP + L-glutamine zwitterion <=> 2 H(+) + diphosphate(3-) + GMP(3-) + AMP + L-glutamate in the intracellular. Xanthosine-5'-phosphate:L-glutamine amido-ligase (AMP-forming) (EC 6.3.4.1, 6.3.5.2), encoded by SAB0341 or MetaCyc_GJVS_489_MONOMER or MetaCyc_GJVS_343_MONOMER.
- H2O + ATP + L-glutamine zwitterion + N(2)-formyl-N(1)-(5-phospho-D-ribosyl)glycinamide(2-) <=> H(+) + 2-(Formamido)-N1-(5-prime-phosphoribosyl)acetamidine + ADP + L-glutamate + phosphate in the intracellular. 5'-Phosphoribosylformylglycinamide:L-glutamine amido-ligase (ADP-forming) (EC 6.3.5.3), encoded by SAB0935 or SAB0936 or MetaCyc_GJVS_957_MONOMER or MetaCyc_GJVS_958_MONOMER.
- H(+) + ATP + 2-(Formamido)-N1-(5-prime-phosphoribosyl)acetamidine <=> H(+) + 5-amino-1-(5-phosphonato-D-ribosyl)imidazol-3-ium + ADP + phosphate in the intracellular. 2-(Formamido)-N1-(5-phosphoribosyl)acetamidine cyclo-ligase (ADP-forming) (EC 6.3.3.1), encoded by SAB0938 or MetaCyc_GJVS_960_MONOMER.
- 2 H(+) + 5-carboxylatoamino-1-(5-O-phosphonato-D-ribosyl)imidazole(3-) + ADP + phosphate <=> ATP + 5-amino-1-(5-phosphonato-D-ribosyl)imidazol-3-ium + bicarbonate in the intracellular. 5-amino-1-(5-phospho-D-ribosyl)imidazole:carbon-dioxide ligase (ADP-forming) (EC 6.3.4.18), encoded by SAB0932 or MetaCyc_GJVS_954_MONOMER.
- 2 H(+) + 5-amino-1-(5-phosphonato-D-ribosyl)imidazole-4-carboxylate <=> CO(2) + 5-amino-1-(5-phosphonato-D-ribosyl)imidazol-3-ium in the intracellular. 1-(5-phospho-D-ribosyl)-5-amino-4-imidazolecarboxylate carboxy-lyase (EC 4.1.1.21), encoded by MetaCyc_GJVS_953_MONOMER or MetaCyc_GJVS_954_MONOMER.
- 2 H(+) + urea + H2O <=> CO(2) + 2 NH4(+) in the intracellular. Urea amidohydrolase (EC 3.5.1.5), encoded by SAB2160 or SAB2161 or SAB2162 or MetaCyc_GJVS_2234_MONOMER or MetaCyc_GJVS_2235_MONOMER or MetaCyc_GJVS_2236_MONOMER.
- 2 H(+) + carbamoyl phosphate(2-) + ADP <=> CO(2) + NH4(+) + ATP in the intracellular. ATP:carbamate phosphotransferase (EC 2.7.2.2), encoded by SAB1034 or SAB2507c or MetaCyc_GJVS_1056_MONOMER or MetaCyc_GJVS_2580_MONOMER.
- H(+) + CO(2) + 4-aminoimidazole <=> H(+) + 5-Amino-4-imidazole carboxylate in the intracellular. R04732 (EC 4.1.1.-), no gene assigned.
- H(+) + H(+) + H2O + 4-ureido-5-imidazole carboxylate <=> CO(2) + NH4(+) + 5-Amino-4-imidazole carboxylate in the intracellular. R04857 (EC 3.5.3.-), no gene assigned.
- 2 H(+) + GMP(3-) + NADPH <=> IMP(2-) + NH4(+) + NADP(+) in the intracellular. inosine-5'-phosphate:NADP+ oxidoreductase (aminating) (EC 1.6.6.8, 1.7.1.7), encoded by SAB1195 or MetaCyc_GJVS_1217_MONOMER.
- H(+) + IMP(2-) + L-aspartate(1-) + GTP <=> 2 H(+) + GDP(2-) + N(6)-(1,2-dicarboxylatoethyl)-AMP(4-) + phosphate in the intracellular. IMP:L-aspartate ligase (GDP-forming) (EC 6.3.4.4), encoded by SAB0017 or MetaCyc_GJVS_17_MONOMER.
- AMP + fumarate(2-) <=> N(6)-(1,2-dicarboxylatoethyl)-AMP(4-) in the intracellular. N6-(1,2-dicarboxyethyl)AMP AMP-lyase (fumarate-forming) (EC 4.3.2.2), encoded by SAB1843c or MetaCyc_GJVS_1902_MONOMER.
- H(+) + GMP(3-) + ATP <=> GDP(2-) + ADP in the intracellular. ATP:GMP phosphotransferase (EC 2.7.4.8), encoded by SAB1073 or MetaCyc_GJVS_1095_MONOMER.
- A 3'-phosphopolynucleotide + phosphate <=> GDP(2-) + A 3'-phosphopolynucleotide in the intracellular. polyribonucleotide:phosphate guanylyltransferase (EC 2.7.7.8), encoded by SAB1136.
- A 3'-phosphopolynucleotide + phosphate <=> A 3'-phosphopolynucleotide + ADP in the intracellular. polyribonucleotide:phosphate adenylyltransferase (EC 2.7.7.8), encoded by SAB1136.
- ATP + A 3'-phosphopolynucleotide <=> diphosphate(3-) + A 3'-phosphopolynucleotide in the intracellular. ATP:polynucleotide adenylyltransferase (EC 2.7.7.19, 2.7.7.48, 2.7.7.6), encoded by SAB0493 or SAB0494 or SAB1074 or SAB2012c or SAB2097c.
- A 3'-phosphopolynucleotide + GTP <=> diphosphate(3-) + A 3'-phosphopolynucleotide in the intracellular. GTP:RNA guanylyltransferase (DNA-directed) (EC 2.7.7.48, 2.7.7.6), encoded by SAB0493 or SAB0494 or SAB1074 or SAB2012c or SAB2097c.
- diphosphate(3-) + DNA <=> dATP + DNA in the intracellular. Deoxyadenosine 5'-triphosphate:DNA deoxynucleotidyltransferase (DNA-directed) (EC 2.7.7.7), encoded by SAB0002 or SAB0427 or SAB0433 or SAB1126 or SAB1459c or SAB1549c or SAB1561c or SAB1826.
- thioredoxin + ATP <=> thioredoxin disulfide + H2O + dATP in the intracellular. 2'-Deoxyadenosine 5'-triphosphate:oxydized-thioredoxin 2'-oxidoreductase (EC 1.17.4.2), encoded by SAB2491c.
- ATP + dADP <=> dATP + ADP in the intracellular. ATP:dADP phosphotransferase (EC 2.7.4.6), encoded by SAB1331c or SAB1556c or MetaCyc_GJVS_1353_MONOMER.
- pyruvate + dATP <=> H(+) + dADP + phosphoenolpyruvate in the intracellular. dATP:pyruvate 2-O-phosphotransferase (EC 2.7.1.40), encoded by SAB1556c or SAB1331c.
- thioredoxin + ADP <=> thioredoxin disulfide + H2O + dADP in the intracellular. 2'-Deoxyadenosine 5'-diphosphate:oxidized-thioredoxin 2'-oxidoreductase (EC 1.17.4.1), encoded by SAB0682 or SAB0683 or MetaCyc_GJVS_701_MONOMER or MetaCyc_GJVS_702_MONOMER.
- dADP + ADP <=> ATP + dAMP in the intracellular. ATP:dAMP phosphotransferase (EC 2.7.4.11, 2.7.4.3), encoded by SAB2101c.
- H2O + dAMP <=> 2'-deoxyadenosine + phosphate in the intracellular. 2'-Deoxyadenosine 5'-monophosphate phosphohydrolase (EC 3.1.3.5), encoded by SAB0023 or SAB0507c.
- H(+) + dAMP + ADP <=> ATP + 2'-deoxyadenosine in the intracellular. ATP:deoxyadenosine 5'-phosphotransferase (EC 2.7.1.74, 2.7.1.76), encoded by SAB0507c or SAB0023.
- adenine + 2-deoxy-alpha-D-ribose 1-phosphate(2-) <=> 2'-deoxyadenosine + phosphate in the intracellular. Deoxyadenosine:orthophosphate ribosyltransferase (EC 2.4.2.1, 2.4.2.4), encoded by SAB0075 or SAB2022.
- H(+) + H2O + 2'-deoxyadenosine <=> NH4(+) + 2'-deoxyinosine in the intracellular. Deoxyadenosine aminohydrolase (EC 3.5.4.17, 3.5.4.4), no gene assigned.
- hypoxanthine + 2-deoxy-alpha-D-ribose 1-phosphate(2-) <=> phosphate + 2'-deoxyinosine in the intracellular. Deoxyinosine:orthophosphate ribosyltransferase (EC 2.4.2.1, 2.4.2.4), encoded by SAB0075 or SAB2022.
- 2 H(+) + diphosphate(3-) + GMP(3-) + AMP <=> NH4(+) + 5'-xanthylate(2-) + ATP in the intracellular. Xanthosine-5'-phosphate:ammonia ligase (AMP-forming) (EC 6.3.4.1, 6.3.5.2), encoded by SAB0341 or MetaCyc_GJVS_343_MONOMER.
- H(+) + H2O + guanine <=> NH4(+) + 9H-xanthine in the intracellular. Guanine aminohydrolase (EC 3.5.4.3), no gene assigned.
- H(+) + H2O + adenosine <=> NH4(+) + inosine in the intracellular. Adenosine aminohydrolase (EC 3.5.4.4), no gene assigned.
- inosine + phosphate <=> IMP(2-) + H2O in the intracellular. Inosine 5'-monophosphate phosphohydrolase (EC 3.1.3.1, 3.1.3.31, 3.1.3.5), encoded by SAB0023 or MetaCyc_GJVS_910_MONOMER.
- H(+) + NADH(2-) + 5'-xanthylate(2-) <=> IMP(2-) + H2O + NAD(+) in the intracellular. IMP:NAD+ oxidoreductase (EC 1.1.1.205), encoded by SAB0340 or MetaCyc_GJVS_342_MONOMER.
- hypoxanthine + 5-phosphoribosyl diphosphate <=> diphosphate(3-) + IMP(2-) in the intracellular. IMP:diphosphate phospho-D-ribosyltransferase (EC 2.4.2.8), encoded by SAB0459 or MetaCyc_GJVS_465_MONOMER.
- H2O + ITP(3-) <=> H(+) + diphosphate(3-) + IMP(2-) in the intracellular. Inosine 5'-triphosphate pyrophosphohydrolase (EC 3.6.1.-, 3.6.1.19, 3.6.1.8), encoded by SAB1015.
- IMP(2-) + H2O <=> 5-formamido-1-(5-phospho-D-ribosyl)imidazole-4-carboxamide(2-) in the intracellular. IMP 1,2-hydrolase (decyclizing) (EC 2.1.2.3, 3.5.4.10), encoded by SAB0940 or MetaCyc_GJVS_962_MONOMER.
- 10-formyltetrahydrofolate(2-) + 5-amino-1-(5-phospho-D-ribosyl)imidazole-4-carboxamide(2-) <=> 5-formamido-1-(5-phospho-D-ribosyl)imidazole-4-carboxamide(2-) + (6S)-5,6,7,8-tetrahydrofolate in the intracellular. 10-Formyltetrahydrofolate:5'-phosphoribosyl-5-amino-4-imidazolecarboxamide formyltransferase (EC 2.1.2.3), encoded by SAB0940 or SAB0939 or SAB1592c or MetaCyc_GJVS_962_MONOMER.
- ATP + 5-amino-1-(5-phospho-D-ribosyl)imidazole-4-carboxamide(2-) + formate <=> 5-formamido-1-(5-phospho-D-ribosyl)imidazole-4-carboxamide(2-) + ADP + phosphate in the intracellular. 5-formaminoimidazole-4-carboxamide-1-beta-D-ribofuranosyl 5'-monophosphate synthetase (EC 6.3.4.-), encoded by SAB0940.
- H(+) + N(2)-formyl-N(1)-(5-phospho-D-ribosyl)glycinamide(2-) + (6S)-5,6,7,8-tetrahydrofolate <=> 10-formyltetrahydrofolate(2-) + N(1)-(5-phospho-D-ribosyl)glycinamide(1-) in the intracellular. 10-Formyltetrahydrofolate:5'-phosphoribosylglycinamide formyltransferase (EC 2.1.2.2), encoded by SAB0939 or SAB0940 or SAB1592c or MetaCyc_GJVS_961_MONOMER.
- H(+) + N(1)-(5-phospho-D-ribosyl)glycinamide(1-) + ADP + phosphate <=> glycine + ATP + 5-phosphonato-D-ribosylaminium(1-) in the intracellular. 5-Phospho-D-ribosylamine:glycine ligase (ADP-forming) (EC 6.3.4.13), encoded by SAB0941 or MetaCyc_GJVS_963_MONOMER.
- glycine + 5-formimidoyltetrahydrofolate(2-) <=> N-formimidoylglycine zwitterion + (6S)-5,6,7,8-tetrahydrofolate in the intracellular. 5-Formiminotetrahydrofolate:glycine N-formiminotransferase (EC 2.1.2.4), encoded by MetaCyc_GJVS_2447_MONOMER.
- hypoxanthine + D-ribose 5-phosphate <=> IMP(2-) + H2O in the intracellular. 5'-Inosinate phosphoribohydrolase (EC 3.2.2.12), encoded by SAB0459.
- adenine + 5-phosphoribosyl diphosphate <=> diphosphate(3-) + AMP in the intracellular. AMP:diphosphate phospho-D-ribosyltransferase (EC 2.4.2.7, 2.4.2.8), encoded by SAB1504c or MetaCyc_GJVS_1526_MONOMER.
- 9H-xanthine + 5-phosphoribosyl diphosphate <=> diphosphate(3-) + 5'-xanthylate(2-) in the intracellular. XMP:pyrophosphate phosphoribosyltransferase (EC 2.4.2.22, 2.4.2.8), encoded by SAB0459 or SAB0338 or MetaCyc_GJVS_340_MONOMER.
- guanine + 5-phosphoribosyl diphosphate <=> diphosphate(3-) + GMP(3-) in the intracellular. GMP:diphosphate 5-phospho-alpha-D-ribosyltransferase (EC 2.4.2.22, 2.4.2.7, 2.4.2.8), encoded by SAB0459 or SAB0338 or SAB1504c or MetaCyc_GJVS_465_MONOMER.
- guanosine + phosphate <=> GMP(3-) + H2O in the intracellular. Guanosine 5'-monophosphate phosphohydrolase (EC 3.1.3.1, 3.1.3.2, 3.1.3.25, 3.1.3.31, 3.1.3.5, 3.1.3.6, 3.6.1.11), encoded by SAB0023 or MetaCyc_GJVS_910_MONOMER.
- H2O + GTP <=> H(+) + diphosphate(3-) + GMP(3-) in the intracellular. GTP diphosphohydrolase (diphosphate-forming) (EC 3.5.4.25, 3.6.1.19, 3.6.1.55, 3.6.1.8, 3.6.1.9), encoded by SAB1015.
- diphosphate(3-) + DNA <=> dGTP(3-) + DNA in the intracellular. Deoxyguanosine 5'-triphosphate:DNA deoxynucleotidyltransferase (DNA-directed) (EC 2.7.7.7), encoded by SAB0002 or SAB0427 or SAB0433 or SAB1126 or SAB1459c or SAB1549c or SAB1561c or SAB1826.
- H(+) + ATP + dGDP <=> dGTP(3-) + ADP in the intracellular. ATP:dGDP phosphotransferase (EC 2.7.4.6), encoded by SAB1331c or SAB1556c or MetaCyc_GJVS_1353_MONOMER.
- thioredoxin + GTP <=> thioredoxin disulfide + H2O + dGTP(3-) in the intracellular. 2'-Deoxyguanosine 5'-triphosphate:oxydized-thioredoxin 2'-oxidoreductase (EC 1.17.4.2), encoded by SAB2491c.
- pyruvate + dGTP(3-) <=> H(+) + dGDP + phosphoenolpyruvate in the intracellular. dGTP:pyruvate 2-O-phosphotransferase (EC 2.7.1.40), encoded by SAB1556c or SAB1331c.
- H(+) + diphosphate(3-) + 5'-xanthylate(2-) <=> XTP(3-) + H2O in the intracellular. XTP pyrophosphohydrolase (EC 3.6.1.-, 3.6.1.19), encoded by SAB1015.
- dITP + H2O <=> H(+) + diphosphate(3-) + dIMP in the intracellular. 2'-Deoxyinosine-5'-triphosphate pyrophosphohydrolase (EC 3.6.1.-, 3.6.1.19), encoded by SAB1015.
- 5-phosphoribosyl diphosphate + 5-amino-4-imidazolecarboxyamide <=> diphosphate(3-) + 5-amino-1-(5-phospho-D-ribosyl)imidazole-4-carboxamide(2-) in the intracellular. 1-(5'-Phosphoribosyl)-5-amino-4-imidazolecarboxamide:pyrophosphate phosphoribosyltransferase (EC 2.4.2.7), encoded by SAB1504c.
- (2S)-2-[5-amino-1-(5-O-phosphonato-beta-D-ribosyl)imidazole-4-carboxamido]succinate <=> 5-amino-1-(5-phospho-D-ribosyl)imidazole-4-carboxamide(2-) + fumarate(2-) in the intracellular. 1-(5'-Phosphoribosyl)-5-amino-4-(N-succinocarboxamide)-imidazole AMP-lyase (EC 4.3.2.2), encoded by SAB1843c or MetaCyc_GJVS_1902_MONOMER.
- H(+) + guanosine 3',5'-bis(diphosphate) + H2O <=> diphosphate(3-) + GDP(2-) in the intracellular. guanosine-3',5'-bis(diphosphate) 3'-diphosphohydrolase (EC 3.1.7.2), encoded by MetaCyc_GJVS_1525_MONOMER.
- H(+) + GTP + ADP <=> ATP + GDP(2-) in the intracellular. ATP:GDP phosphotransferase (EC 2.7.4.6, 2.7.4.8), encoded by SAB1331c or SAB1556c or MetaCyc_GJVS_1353_MONOMER.
- H(+) + H2O + GTP <=> H(+) + GDP(2-) + phosphate in the intracellular. GTP phosphohydrolase (EC 3.6.1.15, 3.6.1.3, 3.6.1.5, 3.6.5.-, 3.6.5.1, 3.6.5.2, 3.6.5.3, 3.6.5.4, 3.6.5.5, 3.6.5.6, 3.6.5.n1), encoded by MetaCyc_GJVS_517_MONOMER or MetaCyc_GJVS_518_MONOMER or MetaCyc_GJVS_1535_MONOMER.
- H2O + 5'-xanthylate(2-) <=> xanthosine + phosphate in the intracellular. Xanthosine 5'-phosphate phosphohydrolase (EC 3.1.3.5), encoded by SAB0023 or MetaCyc_GJVS_910_MONOMER.
- 9H-xanthine + alpha-D-ribose 1-phosphate(2-) <=> xanthosine + phosphate in the intracellular. Xanthosine:orthophosphate ribosyltransferase (EC 2.4.2.-, 2.4.2.1), encoded by SAB0075 or SAB2022 or MetaCyc_GJVS_77_MONOMER or MetaCyc_GJVS_2087_MONOMER.
- H2O + xanthosine <=> 9H-xanthine + beta-D-ribose in the intracellular. Xanthosine ribohydrolase (EC 3.2.2.1), encoded by SAB2155c.
- H2O + adenosine <=> adenine + beta-D-ribose in the intracellular. Adenosine ribohydrolase (EC 3.2.2.1, 3.2.2.7, 3.2.2.8), encoded by SAB2155c or SAB0075 or SAB2022.
- H2O + inosine <=> hypoxanthine + beta-D-ribose in the intracellular. Inosine ribohydrolase (EC 3.2.2.1, 3.2.2.2, 3.2.2.8), encoded by SAB2155c.
- H2O + guanosine <=> guanine + beta-D-ribose in the intracellular. Guanosine ribohydrolase (EC 3.2.2.1, 3.2.2.2, 3.2.2.8), encoded by SAB2155c.
- guanine + alpha-D-ribose 1-phosphate(2-) <=> guanosine + phosphate in the intracellular. guanosine:phosphate alpha-D-ribosyltransferase (EC 2.4.2.1, 2.4.2.15), encoded by SAB0075 or SAB2022 or MetaCyc_GJVS_77_MONOMER or MetaCyc_GJVS_2087_MONOMER.
- hypoxanthine + alpha-D-ribose 1-phosphate(2-) <=> inosine + phosphate in the intracellular. inosine:phosphate alpha-D-ribosyltransferase (EC 2.4.2.1, 2.4.2.15, 2.4.2.44), encoded by SAB0075 or SAB2022.
- adenosine + phosphate <=> adenine + alpha-D-ribose 1-phosphate(2-) in the intracellular. Adenosine:phosphate alpha-D-ribosyltransferase (EC 2.4.2.1, 2.4.2.28), encoded by SAB0075 or SAB2022 or SAB2155c.
- alpha-D-ribose 1-phosphate(2-) <=> D-ribose 5-phosphate in the intracellular. D-Ribose 1,5-phosphomutase (EC 5.4.2.2, 5.4.2.7), encoded by SAB0078 or SAB2371 or MetaCyc_GJVS_80_MONOMER.
- H(+) + AMP + 5-phosphoribosyl diphosphate <=> ATP + D-ribose 5-phosphate in the intracellular. ATP:D-ribose-5-phosphate diphosphotransferase (EC 2.7.6.1), encoded by SAB0449 or MetaCyc_GJVS_455_MONOMER.
- H2O + ADP-D-ribose <=> 2 H(+) + AMP + D-ribose 5-phosphate in the intracellular. ADP-ribose ribophosphohydrolase (EC 3.6.1.-, 3.6.1.13, 3.6.1.21, 3.6.1.53), encoded by SAB1360c or MetaCyc_GJVS_1382_MONOMER.
- H(+) + 4-ureido-5-imidazole carboxylate <=> 9H-xanthine + H2O in the intracellular. R02141 (EC 3.5.2.-), no gene assigned.
- H(+) + oxalurate + NADPH <=> (-)-ureidoglycolate + NADP(+) in the intracellular. (S)-Ureidoglycolate:NADP+ oxidoreductase (EC 1.1.1.154), no gene assigned.
- H(+) + (2S)-2-[5-amino-1-(5-O-phosphonato-beta-D-ribosyl)imidazole-4-carboxamido]succinate + ADP + phosphate <=> ATP + L-aspartate(1-) + 5-amino-1-(5-phosphonato-D-ribosyl)imidazole-4-carboxylate in the intracellular. 1-(5-Phosphoribosyl)-5-amino-4-carboxyimidazole:L-aspartate ligase (ADP-forming) (EC 6.3.2.6), encoded by SAB0933 or MetaCyc_GJVS_955_MONOMER.
- 5-amino-1-(5-phosphonato-D-ribosyl)imidazole-4-carboxylate <=> 5-carboxylatoamino-1-(5-O-phosphonato-D-ribosyl)imidazole(3-) in the intracellular. 5-carboxyamino-1-(5-phospho-D-ribosyl)imidazole carboxymutase (EC 5.4.99.18), encoded by SAB0931 or MetaCyc_GJVS_953_MONOMER.
- ATP + ADP <=> ATP + ADP in the intracellular. ATP:ADP phosphatransferase (EC 2.4.2.12, 2.7.4.6, 3.6.4.10), encoded by SAB1331c or SAB1556c.
- AMP + ATP <=> 2 ADP in the intracellular. ATP:AMP phosphotransferase (EC 2.7.4.3), encoded by SAB2101c or MetaCyc_GJVS_2175_MONOMER.
- H(+) + ATP + IDP <=> ITP(3-) + ADP in the intracellular. ATP:IDP phosphotransferase (EC 2.7.4.6), encoded by SAB1331c.
- H2O + 2',3'-cyclic GMP <=> H(+) + 3'-GMP in the intracellular. 2',3'-Cyclic GMP 3'-nucleotidohydrolase (EC 3.1.4.16), encoded by SAB0086.
- H2O + 2',3'-cyclic AMP <=> H(+) + 3'-AMP in the intracellular. 2',3'-Cyclic AMP 3'-nucleotidohydrolase (EC 3.1.4.16), encoded by SAB0086.
- dIDP + ATP <=> dITP + ADP in the intracellular. ATP:dIDP phosphotransferase (EC 2.7.4.6), encoded by SAB1331c.
- H(+) + AMP + ADP <=> adenosine + ATP in the intracellular. ATP:adenosine 5'-phosphotransferase (EC 2.7.1.20, 2.7.1.74), encoded by SAB0507c or SAB0023.
- adenosine + phosphate <=> AMP + H2O in the intracellular. Adenosine 5'-monophosphate phosphohydrolase (EC 3.1.3.1, 3.1.3.2, 3.1.3.31, 3.1.3.5, 3.1.3.6, 3.6.1.11, 3.6.1.5, 3.6.1.9), encoded by SAB0023 or SAB0507c or MetaCyc_GJVS_910_MONOMER.
- H2O + ATP <=> H(+) + ADP + phosphate in the intracellular. ATP phosphohydrolase (EC 3.6.3.6), encoded by MetaCyc_GJVS_1037_MONOMER.
- 2 H(+) + guanosine 3',5'-bis(diphosphate) + phosphate <=> H(+) + guanosine 3'-diphosphate 5'-triphosphate + H2O in the intracellular. guanosine 3'-diphosphate 5'-triphosphate 5'-phosphohydrolase (EC 3.6.1.11, 3.6.1.40), no gene assigned.
- H(+) + AMP + guanosine 3'-diphosphate 5'-triphosphate <=> ATP + GTP in the intracellular. ATP:GTP 3'-diphosphotransferase (EC 2.7.6.5), encoded by SAB0872 or SAB1503c or MetaCyc_GJVS_892_MONOMER or MetaCyc_GJVS_1525_MONOMER.
- oxalurate + phosphate <=> carbamoyl phosphate(2-) + oxamate in the intracellular. Carbamoyl-phosphate:oxamate carbamoyltransferase (EC 2.1.3.5), no gene assigned.

Genes: SAB1556c, SAB1331c, MetaCyc_GJVS_1578_MONOMER, SAB0449, MetaCyc_GJVS_455_MONOMER, SAB0078, SAB2371, MetaCyc_GJVS_80_MONOMER, SAB0682, SAB0683, SAB0937, MetaCyc_GJVS_959_MONOMER, SAB0941, MetaCyc_GJVS_963_MONOMER, SAB0939, SAB0940, SAB1592c, MetaCyc_GJVS_961_MONOMER, SAB0938, MetaCyc_GJVS_960_MONOMER, MetaCyc_GJVS_962_MONOMER, SAB1843c, MetaCyc_GJVS_1902_MONOMER, SAB0933, MetaCyc_GJVS_955_MONOMER, SAB1136, SAB0493, SAB0494, SAB1074, SAB2012c, SAB2097c, SAB2491c, SAB0002, SAB0427, SAB0433, SAB1126, SAB1459c, SAB1549c, SAB1561c, SAB1826, MetaCyc_GJVS_1353_MONOMER, MetaCyc_GJVS_701_MONOMER, MetaCyc_GJVS_702_MONOMER, SAB2101c, MetaCyc_GJVS_2175_MONOMER, SAB0017, MetaCyc_GJVS_17_MONOMER, SAB0023, SAB0507c, MetaCyc_GJVS_910_MONOMER, SAB1504c, MetaCyc_GJVS_1526_MONOMER, SAB0075, SAB2022, MetaCyc_GJVS_77_MONOMER, MetaCyc_GJVS_2087_MONOMER, SAB2155c, SAB1195, MetaCyc_GJVS_1217_MONOMER, SAB0340, MetaCyc_GJVS_342_MONOMER, SAB0341, MetaCyc_GJVS_343_MONOMER, MetaCyc_GJVS_489_MONOMER, SAB0459, MetaCyc_GJVS_465_MONOMER, SAB0338, MetaCyc_GJVS_340_MONOMER, SAB1073, MetaCyc_GJVS_1095_MONOMER, SAB2160, SAB2161, SAB2162, MetaCyc_GJVS_2234_MONOMER, MetaCyc_GJVS_2235_MONOMER, MetaCyc_GJVS_2236_MONOMER, SAB0872, SAB1503c, MetaCyc_GJVS_892_MONOMER, MetaCyc_GJVS_1525_MONOMER, SAB0935, SAB0936, MetaCyc_GJVS_957_MONOMER, MetaCyc_GJVS_958_MONOMER, SAB1015, SAB0086, SAB0508c, SAB1360c, MetaCyc_GJVS_1382_MONOMER, SAB1034, SAB2507c, MetaCyc_GJVS_1056_MONOMER, MetaCyc_GJVS_2580_MONOMER, SAB0932, MetaCyc_GJVS_954_MONOMER, SAB0931, MetaCyc_GJVS_953_MONOMER, MetaCyc_GJVS_517_MONOMER, MetaCyc_GJVS_518_MONOMER, MetaCyc_GJVS_1535_MONOMER, MetaCyc_GJVS_1037_MONOMER, MetaCyc_GJVS_2447_MONOMER

Subsystem: Purine metabolism